salmochelin degradation in an organism or community that the file does not name
Subsystem of metaCycRxns (SysBioChalmers/RAVEN), a genome-scale metabolic model of an organism or community that the file does not name. It holds 6 reactions.

- Fe(III)-C-5-deoxy-beta-D-glucosyl-enterobactin + H2O → Fe(III)-{di[N-(2,3-dihydroxybenzoyl)-L-seryl]-N-(C-5-[deoxy-beta-D-glucosyl]-2,3-dihydroxybenzoyl)-L-serine} + H+. RXN-20022, no gene assigned.
- Fe(III)-{di[N-(2,3-dihydroxybenzoyl)-L-seryl]-N-(C-5-[deoxy-beta-D-glucosyl]-2,3-dihydroxybenzoyl)-L-serine} + H+ + H2O → Fe(3+)-(salmochelin S1) complex + 2,3-Dihydroxy-N-benzoyl-L-serine. RXN-20008, no gene assigned.
- Fe(III)-DGE + H2O → Fe(III)-{N-(2,3-dihydroxybenzoyl)-L-seryl-[N-(C-5-[deoxy-beta-D-glucosyl]-2,3-dihydroxybenzoyl)-L-serine]2} + H+. RXN-20021, no gene assigned.
- Fe(III)-{N-(2,3-dihydroxybenzoyl)-L-seryl-[N-(C-5-[deoxy-beta-D-glucosyl]-2,3-dihydroxybenzoyl)-L-serine]2} + H+ + H2O → iron(III)-[diglucosyl-(2,3-dihydroxybenzoylserine)2] complex + 2,3-Dihydroxy-N-benzoyl-L-serine. RXN-20011, no gene assigned.
- iron(III)-[diglucosyl-(2,3-dihydroxybenzoylserine)2] complex + H+ + H2O → N-(C-5-[deoxy-beta-D-glucosyl]-2,3-dihydroxybenzoyl)-L-serine + Fe(III)-[N-(C-5-[deoxy-beta-D-glucosyl]-2,3-dihydroxybenzoyl)-L-serine]. RXN-20012, no gene assigned.
- Fe(III)-{N-(2,3-dihydroxybenzoyl)-L-seryl-[N-(C-5-[deoxy-beta-D-glucosyl]-2,3-dihydroxybenzoyl)-L-serine]2} + H+ + H2O → N-(C-5-[deoxy-beta-D-glucosyl]-2,3-dihydroxybenzoyl)-L-serine + Fe(3+)-(salmochelin S1) complex. RXN-20010, no gene assigned.